Amino sugar and nucleotide sugar metabolism in an organism or community that the file does not name
Subsystem of bin95.mdl (vicru93/Community-scale-metabolic-modelling-in-AD), a genome-scale metabolic model of an organism or community that the file does not name. It holds 5 reactions and 4 genes.
The model file names no subsystems; reactions are grouped by the subsystem or pathway that their identifiers have in BiGG, VMH, KEGG or MetaCyc, so a group may be only a fragment of its pathway.

1. Phosphoenolpyruvate:UDP-N-acetyl-D-glucosamine 1-carboxyvinyl-transferase, EC 2.5.1.7
   UDP-N-acetylglucosamine + Phosphoenolpyruvate -> Phosphate + UDP-N-acetylglucosamine enolpyruvate  (cytosol)
   Genes: bin95.fa_assembly.RAST.CDS.117 and bin95.fa_assembly.RAST.CDS.117_mRNA

2. UDP-N-acetylmuramate:NADP+ oxidoreductase, EC 1.1.1.158, 1.3.1.98
   NADP + UDP-MurNAc <-> NADPH + H+ + UDP-N-acetylglucosamine enolpyruvate  (cytosol)
   Genes: (bin95.fa_assembly.RAST.CDS.118 and bin95.fa_assembly.RAST.CDS.118_mRNA) or bin95.fa_assembly.RAST.CDS.118

3. UDP-N-acetylmuramate:NADP+ oxidoreductase, EC 1.1.1.158, 1.3.1.98
   NADH + H+ + UDP-N-acetylglucosamine enolpyruvate -> NAD + UDP-MurNAc  (cytosol)

4. N-Acetyl-D-glucosamine-6-phosphate amidohydrolase, EC 3.5.1.25
   Acetate + D-Glucosamine phosphate -> H2O + N-Acetyl-D-glucosamine 6-phosphate  (cytosol)

5. N-Acetyl-D-glucosamine 1-phosphate 1,6-phosphomutase, EC 5.4.2.3
   N-Acetyl-D-glucosamine 6-phosphate -> N-Acetyl-D-glucosamine1-phosphate  (cytosol)